Leptolyngbya_sp.O-77 (paromita98/RECONSTRUCTION-OF-GENOME-SCALE-METABOLIC-MODEL): poly(ribitol phosphate) wall teichoic acid biosynthesis I (B. subtilis)
Organism: an organism or community that the file does not name
7 reactions and 22 genes.

- H2O + ATP -> Phosphate + H+ + ADP in the cytosol. ATP phosphohydrolase (protein-secreting) (EC 7.1.2.2, 3.6.3.14), encoded by (NZ_AP017367_1_5063476_5064858 and NZ_AP017367_1_907100_905592) or NZ_AP017367_1_1073105_1074094 or NZ_AP017367_1_1174299_1172830 or NZ_AP017367_1_1178841_1177345 or NZ_AP017367_1_1433196_1434686 or NZ_AP017367_1_1981492_1980431 or NZ_AP017367_1_2664448_2663288 or NZ_AP017367_1_2680396_2678909 or NZ_AP017367_1_3693095_3691974 or NZ_AP017367_1_3827030_3827737 or NZ_AP017367_1_3910563_3909442 or NZ_AP017367_1_3961267_3962331 or NZ_AP017367_1_4199965_4201479 or NZ_AP017367_1_4258510_4260165 or NZ_AP017367_1_4312678_4314432 or NZ_AP017367_1_4702316_4701537 or NZ_AP017367_1_4787040_4785319 or NZ_AP017367_1_570918_569443 or NZ_AP017367_1_734345_735595 or NZ_AP017367_1_80638_82239. KEGG R00086; MetaNetX MNXR96131.
- H2O + UDP-N-acetylglucosamine -> UDP + N-Acetyl-D-mannosamine in the cytosol. UDP-N-acetyl-D-glucosamine 2-epimerase (EC 5.1.3.14), encoded by NZ_AP017367_1_1305544_1306629. KEGG R00414; MetaNetX MNXR105025.
- UDP-N-acetylglucosamine <-> UDP-N-acetyl-D-mannosamine in the cytosol. UDP-N-acetyl-D-glucosamine 2-epimerase (EC 5.1.3.14), encoded by NZ_AP017367_1_1305544_1306629. MetaNetX MNXR105024.
- H2O + UDP-N-acetyl-D-mannosamine -> UDP + N-Acetyl-D-mannosamine in the cytosol. N-acetyl-D-mannosamine N-acetylmannosaminohydrolase (EC 5.1.3.14), encoded by NZ_AP017367_1_1305544_1306629. MetaNetX MNXR107680.
- Prenol-45n teichoic acid + Peptidoglycan polymer (n-1 subunits) <-> H+ + Undecaprenylphosphate + glycerol teichoic acid (n=45), linked, unsubstituted in the cytosol. Teichoic acid (unsubstituted) export (EC 7.5.2.4, 3.6.3.40), encoded by NZ_AP017367_1_3827030_3827737.
- Peptidoglycan polymer (n-1 subunits) + Prenol-45n teichoic acid-glucose substituted <-> H+ + Undecaprenylphosphate + glycerol teichoic acid (n=45), linked, glucose substituted in the cytosol. Teichoic acid (glucose substituted) export (EC 7.5.2.4, 3.6.3.40), encoded by NZ_AP017367_1_3827030_3827737.
- Peptidoglycan polymer (n-1 subunits) + Prenol-45n teichoic acid-alanine substituted <-> H+ + Undecaprenylphosphate + glycerol teichoic acid (n=45), linked, D-ala substituted in the cytosol. Teichoic acid (D-alanine substituted) export (EC 7.5.2.4, 3.6.3.40), encoded by NZ_AP017367_1_3827030_3827737.